One subsystem of AGORA2 Enterococcus faecalis ERV25, a genome-scale metabolic model of Enterococcus faecalis ERV25, version 2.01: 23 reactions and 39 genes.

1. 5-deoxyadenosine nuclosidase
   5-Deoxyadenosine + H2O → 5-deoxyribose + Adenine  (cytosol)

2. Adenosylmethionine Decarboxylase, EC 4.1.1.50
   S-Adenosyl-L-methionine + H+ → S-Adenosylmethioninamine + CO2  (cytosol)
   Rhea 15984; KEGG R00178; MetaNetX MNXR95455

3. Agmantine deiminase, EC 3.5.3.12
   agmatinium(2+) + H2O → N-Carbamoylputrescine + Ammonium  (cytosol)
   Genes: HMPREF1331_RS14605 or WP_002383005.1
   MetaNetX MNXR81576

4. Arginine deiminase, EC 3.5.3.6
   L-arginine + H2O → L-citrulline + Ammonium  (cytosol)
   Genes: (HMPREF1331_RS18230 or WP_002356129.1) or (WP_002356129.1 or HMPREF1331_RS18230)
   MetaNetX MNXR81722

5. Carbamate kinase, EC 2.7.2.2
   ATP + CO2 + Ammonium ⇌ ADP + Carbamoyl phosphate + 2 H+  (cytosol)
   Genes: HMPREF1331_RS12815 or WP_002366182.1 or HMPREF1331_RS14610 or HMPREF1331_RS18240 or WP_002382667.1 or HMPREF1331_RS18645 or WP_002383452.1
   MetaNetX MNXR81878

6. N-acetylornithine carbamoyltransferase, EC 2.1.3.9
   N(2)-acetyl-L-ornithine + Carbamoyl phosphate → N-Acetyl-L-citrulline + phosphate  (cytosol)
   Genes: HMPREF1331_RS07365 or WP_010706648.1
   MetaNetX MNXR8742

7. L-Erythro-4-Hydroxyglutamate:2-Oxoglutarate Aminotransferase, EC 2.6.1.1
   2-Oxoglutarate + erythro-4-hydroxy-L-glutamate(1-) → 4-hydroxy-2-oxoglutarate(2-) + L-glutamate  (cytosol)
   Genes: WP_002383335.1 or WP_002359774.1 or HMPREF1331_RS04070 or HMPREF1331_RS08270
   MetaNetX MNXR33771

8. 2-dehydro-3-deoxy-phosphogluconate aldolase, EC 4.1.2.14
   4-hydroxy-2-oxoglutarate(2-) ⇌ glyoxylate + Pyruvate  (cytosol)
   Genes: ((HMPREF1331_RS18820 or HMPREF1331_RS17595 or WP_002383229.1 or HMPREF1331_RS19185) and (HMPREF1331_RS18820 or HMPREF1331_RS17595 or HMPREF1331_RS19185)) or (HMPREF1331_RS18820 or HMPREF1331_RS17595 or WP_002383229.1 or HMPREF1331_RS19185)
   MetaNetX MNXR1487

9. glutamate 5-kinase, EC 2.7.2.11
   ATP + L-glutamate → ADP + L-Glutamate 5-phosphate  (cytosol)
   Genes: 1134788.3.1919.peg
   MetaNetX MNXR32778

10. Glutamate-5-semialdehyde dehydrogenase, reversible, EC 1.2.1.41
   L-Glutamate 5-phosphate + H+ + NADPH ⇌ L-Glutamate 5-semialdehyde + NADP+ + phosphate  (cytosol)
   Genes: 1134788.3.1918.peg
   MetaNetX MNXR2454

11. ornithine transacetylase, EC 2.3.1.35
   N(2)-acetyl-L-ornithine + L-glutamate ⇌ N-acetyl-L-glutamate(2-) + Ornithine  (cytosol)
   Genes: 1134788.3.1763_17.peg or 1134788.3.2725_17.peg
   MetaNetX MNXR32051

12. L-Arginine:glycine amidinotransferase
   4-Aminobutanoate + L-arginine ⇌ 4-Guanidinobutanoate + Ornithine  (cytosol)
   Genes: HMPREF1331_RS05055

13. 4-Guanidinobutanoate amidinohydrolase
   4-Guanidinobutanoate + H2O ⇌ 4-Aminobutanoate + Urea  (cytosol)
   Genes: HMPREF1331_RS18665 or HMPREF1331_RS16110 or HMPREF1331_RS18620 or HMPREF1331_RS16115

14. ornithine transaminase, EC 2.6.1.13
   2-Oxoglutarate + Ornithine → L-Glutamate 5-semialdehyde + L-glutamate  (cytosol)
   MetaNetX MNXR32050

15. gamma-glutamyl-gamma aminobutyric acid dehydrogenase, EC 1.2.1.-
   gamma-glutamyl-gamma-butyraldehyde + H2O + NADP+ ⇌ gamma-glutamyl-gamma aminobutyric acid + 2 H+ + NADPH  (cytosol)
   Genes: WP_002382160.1 or HMPREF1331_RS10790
   MetaNetX MNXR2598

16. Gamma-glutamyl-gamma aminobutyric acid dehydrogenase, NAD, EC 1.2.1.-
   gamma-glutamyl-gamma-butyraldehyde + H2O + NAD+ ⇌ gamma-glutamyl-gamma aminobutyric acid + 2 H+ + NADH  (cytosol)
   Genes: WP_002382160.1 or HMPREF1331_RS10790
   MetaNetX MNXR85589

17. Glutathionylspermidine amidase, EC 3.5.1.78
   Glutathionylspermidine + H2O → Reduced glutathione + Spermidine  (cytosol)
   Genes: WP_002383666.1
   MetaNetX MNXR2822

18. Spermidine:putrescine 4-aminobutyltransferase
   Putrescine + Spermidine ⇌ trimethylenediaminium + Homospermidine  (cytosol)
   Genes: WP_002416015.1

19. Putrescine:putrescine 4-aminobutyltransferase (ammonia-forming)
   2 Putrescine ⇌ Homospermidine + Ammonium  (cytosol)
   Genes: WP_002416015.1

20. methylthioadenosine nucleosidase, EC 3.2.2.16
   5-Methylthioadenosine + H2O → 5-Methylthio-D-ribose + Adenine  (cytosol)
   Genes: HMPREF1331_RS05775 and HMPREF1331_RS05775
   MetaNetX MNXR3638

21. L-ProlineNADP+ 5-oxidoreductase, EC 1.5.1.2
   NADP+ + L-proline ⇌ 1-Pyrroline-5-carboxylate + 2 H+ + NADPH  (cytosol)
   Genes: WP_002382757.1 or HMPREF1331_RS08495 or HMPREF1331_RS09145 or WP_002383380.1
   MetaNetX MNXR7299

22. L-ProlineNAD+ 5-Oxidoreductase, EC 1.5.1.2, 1.5.99.8
   NAD+ + L-proline → 1-Pyrroline-5-carboxylate + 2 H+ + NADH  (cytosol)
   Genes: WP_002382757.1 or HMPREF1331_RS09145 or HMPREF1331_RS08495 or WP_002383380.1
   Rhea 14108; KEGG R01248; MetaNetX MNXR102303

23. Succinylarginine dihydrolase, EC 2.6.1.69
   2 H2O + 2 H+ + N2-Succinyl-L-arginine → CO2 + 2 Ammonium + N2-Succinyl-L-ornithine  (cytosol)
   Genes: HMPREF1331_RS18230 or WP_002356129.1
   MetaNetX MNXR84149

Genes: HMPREF1331_RS18665, HMPREF1331_RS16110, HMPREF1331_RS18620, HMPREF1331_RS16115, HMPREF1331_RS07365, WP_010706648.1, HMPREF1331_RS14605, WP_002383005.1, HMPREF1331_RS05055, HMPREF1331_RS18230, WP_002356129.1, HMPREF1331_RS12815, WP_002366182.1, HMPREF1331_RS14610, HMPREF1331_RS18240, WP_002382667.1, HMPREF1331_RS18645, WP_002383452.1, HMPREF1331_RS18820, HMPREF1331_RS17595, WP_002383229.1, HMPREF1331_RS19185, WP_002383335.1, WP_002359774.1, HMPREF1331_RS04070, HMPREF1331_RS08270, 1134788.3.1918.peg, WP_002382160.1, HMPREF1331_RS10790, 1134788.3.1919.peg, WP_002383666.1, HMPREF1331_RS05775, 1134788.3.1763_17.peg, 1134788.3.2725_17.peg, WP_002382757.1, HMPREF1331_RS08495, HMPREF1331_RS09145, WP_002383380.1, WP_002416015.1

Subsystem: Arginine and proline metabolism